thiazole biosynthesis I (facultative anaerobic bacteria) in Ruminococcaceae bacterium D16
Subsystem of Generated by homology with MetaCyc database (JunGeng/Microbiota-D3), a genome-scale metabolic model of Ruminococcaceae bacterium D16. It holds 3 reactions and 4 genes.

- D-glyceraldehyde 3-phosphate + H+ + pyruvate → CO2 + 1-deoxy-D-xylulose 5-phosphate in the system. 1-deoxy-D-xylulose-5-phosphate synthase;1-deoxy-D-xylulose 5-phosphate synthase;1-deoxyxylulose-5-phosphate synthase (EC 2.2.1.7), encoded by WP_008981090.1 or WP_147622233.1. Rhea 12606; KEGG R05636.
- L-cysteine + -Cys- → L-alanine + C15812 in the system. cysteine desulfurase;L-cysteine:[protein cysteine] sulfurtransferase, encoded by WP_008981308.1 or WP_008982802.1. Rhea 17458; KEGG R07460.
- C15812 + Sulfur-Carrier-Proteins-ThiI → -Cys- + C15812 in the system. cysteine :[Thil sulfur-protein cysteine] sulfurtransferase, encoded by WP_008981308.1. PMID 12714048.